Borkfalkia_sp904373255_corn_gapFilled_adapted (ParkinsonLab/Chicken_microbiome): L-isoleucine biosynthesis IV
Organism: an organism or community that the file does not name
11 reactions and 4 genes.

reaction | equation | compartment | EC | gene rule | PMID
rxn00806_c0: L-Leucine:2-oxoglutarate aminotransferase | 2-Oxoglutarate + L-Leucine <-> L-Glutamate + 4MOP | cytosol | 2.6.1.42 | k141_83_1683_2732 | -
rxn00903_c0: L-Valine:2-oxoglutarate aminotransferase | 2-Oxoglutarate + L-Valine <-> L-Glutamate + 3-Methyl-2-oxobutanoate | cytosol | 2.6.1.42 | k141_83_1683_2732 | -
rxn01575_c0: L-Isoleucine:2-oxoglutarate aminotransferase | 2-Oxoglutarate + L-Isoleucine <-> L-Glutamate + 3MOP | cytosol | 2.6.1.42 | k141_83_1683_2732 | -
rxn00003_c0: pyruvate:pyruvate acetaldehydetransferase (decarboxylating) | 2 Pyruvate + H+ -> CO2 + ALCTT | cytosol | 2.2.1.6, 4.1.3.18 | k141_385_2847_4424 or k141_97_2370_754 | -
rxn02185_c0: 2-Acetolactate pyruvate-lyase (carboxylating) | ALCTT + TPP <-> Pyruvate + 2-Hydroxyethyl-ThPP | cytosol | 2.2.1.6, 4.1.3.18 | k141_385_2847_4424 or k141_97_2370_754 | -
rxn00011_c0: pyruvate:thiamin diphosphate acetaldehydetransferase (decarboxylating) | Pyruvate + H+ + TPP -> CO2 + 2-Hydroxyethyl-ThPP | cytosol | 2.2.1.6, 4.1.3.18 | k141_385_2847_4424 or k141_97_2370_754 | -
rxn03194_c0: (S)-2-Aceto-2-hydroxybutanoate pyruvate-lyase (carboxylating) | 2-Hydroxyethyl-ThPP + 2-Oxobutyrate <-> TPP + 2-Aceto-2-hydroxybutanoate | cytosol | 2.2.1.6, 4.1.3.18 | k141_385_2847_4424 or k141_97_2370_754 | -
rxn15491_c0: (S)-2-Acetolactate pyruvate-lyase (carboxylating) | TPP + (2S)-2-hydroxy-2-methyl-3-oxobutanoate <-> Pyruvate + 2-Hydroxyethyl-ThPP | cytosol | 2.2.1.6, 4.1.3.18 | k141_385_2847_4424 or k141_97_2370_754 | -
rxn08043_c0: pyruvate:2-oxobutanoate acetaldehydetransferase (decarboxylating) | Pyruvate + H+ + 2-Oxobutyrate -> CO2 + 2-Aceto-2-hydroxybutanoate | cytosol | 2.2.1.6, 4.1.3.18 | k141_385_2847_4424 or k141_97_2370_754 | -
rxn08764_c0: ketol-acid reductoisomerase (2-Acetolactate) | H+ + NADPH + 2-Aceto-2-hydroxybutanoate <-> NADP + 2,3-Dihydroxy-3-methylvalerate | cytosol | 1.1.1.86, 1.1.1.89 | k141_205_2162_3142 | -
rxn15021_c0: pyruvate:pyruvate acetaldehydetransferase (decarboxylating) | 2 Pyruvate + H+ -> CO2 + (2S)-2-hydroxy-2-methyl-3-oxobutanoate | cytosol | 2.2.1.6, 4.1.3.18 | k141_385_2847_4424 or k141_97_2370_754 | -

Genes: k141_385_2847_4424, k141_97_2370_754, k141_83_1683_2732, k141_205_2162_3142